AGORA2 Escherichia coli 1357: Pyrimidine synthesis
Organism: Escherichia coli 1357
23 reactions and 17 genes.

reaction | equation | compartment | EC | gene rule | PMID
Carbamoyl-Phosphate Synthase (Glutamine-Hydrolysing) | 2 ATP + L-glutamine + H2O + Bicarbonate -> 2 ADP + Carbamoyl phosphate + L-glutamate + 2 H+ + phosphate | cytosol | 6.3.5.5 | 670905.3.4721_4.peg or 670905.3.4722_1.peg | -
aspartate carbamoyltransferase | L-aspartate + Carbamoyl phosphate -> N-Carbamoyl-L-aspartate + H+ + phosphate | cytosol | 2.1.3.2 | 670905.3.4538_5.peg | -
Dihydroorotase | (S)-dihydroorotate + H2O <-> N-Carbamoyl-L-aspartate + H+ | cytosol | 3.5.2.3 | 670905.3.1165_6.peg | -
CTP Synthase (Glutamine) | ATP + L-glutamine + H2O + UTP -> ADP + CTP + L-glutamate + 2 H+ + phosphate | cytosol | 6.3.4.2 | 670905.3.3024_19.peg | -
dihydoorotic acid dehydrogenase (quinone8) | (S)-dihydroorotate + Ubiquinone-8 -> Orotate + Ubiquinol-8 | cytosol | 1.3.5.2 | 670905.3.1280_12.peg | -
Orotidine-5-phosphate pyrophosphate phosphoribosyltransferase | Orotate + 5-Phospho-alpha-D-ribose 1-diphosphate -> Orotidine 5-phosphate + Diphosphate | cytosol | 2.4.2.10 | 670905.3.3925_13.peg | -
Orotidine-5-Phosphate Decarboxylase | H+ + Orotidine 5-phosphate -> CO2 + UMP | cytosol | 4.1.1.23 | 670905.3.906_14.peg | -
dihydroorotic acid (menaquinone-8) | (S)-dihydroorotate + Menaquinone 8 -> Menaquinol 8 + Orotate | cytosol | 1.3.5.2 | 670905.3.1280_12.peg | -
Uridine Kinase (ATP:Uridine) | ATP + Uridine -> ADP + H+ + UMP | cytosol | 2.7.1.213, 2.7.1.48 | ECOK1357_RS11175 | -
cytidine kinase (dCTP:Cytidine) | Cytidine + dCTP -> CMP + dCDP + H+ | cytosol | 2.7.1.48 | ECOK1357_RS11175 | -
cytidine kinase (dUTP:Cytidine) | Cytidine + dUTP -> CMP + dUDP + H+ | cytosol | 2.7.1.48 | ECOK1357_RS11175 | -
cytidine kinase (dATP:Cytidine) | Cytidine + dATP -> CMP + dADP + H+ | cytosol | 2.7.1.48 | ECOK1357_RS11175 | -
cytidine kinase (dGTP:Cytidine) | Cytidine + dGTP -> CMP + dGDP + H+ | cytosol | 2.7.1.48 | ECOK1357_RS11175 | -
cytidine kinase (dTTP:Cytidine) | Cytidine + dTTP -> CMP + dTDP + H+ | cytosol | 2.7.1.48 | ECOK1357_RS11175 | -
uridine kinase (GTP:Uridine) | GTP + Uridine -> GDP + H+ + UMP | cytosol | 2.7.1.48 | ECOK1357_RS11175 | -
uridine kinase (ITP:Uridine) | ITP(3-) + Uridine -> H+ + IDP(3-) + UMP | cytosol | 2.7.1.48 | ECOK1357_RS11175 | -
uridine kinase (UTP:Uridine) | Uridine + UTP -> H+ + UDP + UMP | cytosol | 2.7.1.48 | ECOK1357_RS11175 | -
uridine kinase (dCTP:Uridine) | dCTP + Uridine -> dCDP + H+ + UMP | cytosol | 2.7.1.48 | ECOK1357_RS11175 | -
uridine kinase (dUTP:Uridine) | dUTP + Uridine -> dUDP + H+ + UMP | cytosol | 2.7.1.48 | ECOK1357_RS11175 | -
uridine kinase (dATP:Uridine) | dATP + Uridine -> dADP + H+ + UMP | cytosol | 2.7.1.48 | ECOK1357_RS11175 | -
uridine kinase (dGTP:Uridine) | dGTP + Uridine -> dGDP + H+ + UMP | cytosol | 2.7.1.48 | ECOK1357_RS11175 | -
uridine kinase (dTTP:Uridine) | dTTP + Uridine -> dTDP + H+ + UMP | cytosol | 2.7.1.48 | ECOK1357_RS11175 | -
yUMP synthetase | alpha-D-Ribose 5-phosphate + uracil <-> H2O + Pseudouridine 5-phosphate | cytosol | 4.2.1.70 | (ECOK1357_RS13280 and ECOK1357_RS07975) or (ECOK1357_RS12690 and ECOK1357_RS01900 and ECOK1357_RS14480 and ECOK1357_RS19575 and ECOK1357_RS18600 and ECOK1357_RS19060) | -

Genes: 670905.3.4538_5.peg, 670905.3.4721_4.peg, 670905.3.4722_1.peg, 670905.3.3024_19.peg, 670905.3.1280_12.peg, 670905.3.1165_6.peg, 670905.3.906_14.peg, 670905.3.3925_13.peg, ECOK1357_RS11175, ECOK1357_RS13280, ECOK1357_RS07975, ECOK1357_RS12690, ECOK1357_RS01900, ECOK1357_RS14480, ECOK1357_RS19575, ECOK1357_RS18600, ECOK1357_RS19060